Achromobacter xylosoxidans GCA_001299295.1 (cristalzucsd/Achromobacter_xylosoxidans): Lipopolysaccharide Biosynthesis / Recycling
Organism: Achromobacter xylosoxidans
41 reactions and 34 genes.
The model file names no subsystems; reactions are grouped by the subsystem or pathway that their identifiers have in BiGG, VMH, KEGG or MetaCyc, so a group may be only a fragment of its pathway.

1. 3-deoxy -D-manno-octulosonic -acid 8-phosphate synthase, EC 2.5.1.55
   Phosphoenolpyruvate + H2O + D-Arabinose 5-phosphate → Phosphate + 3-Deoxy-D-manno-octulosonate 8-phosphate  (cytoplasm)
   Genes: G_CUJ21428__46__1 [CUJ21428.1]
   Rhea 14054, 14053; KEGG R03254; MetaNetX MNXR141202

2. 3-deoxy-manno-octulosonate-8-phosphatase, EC 3.1.3.45
   H2O + 3-Deoxy-D-manno-octulosonate 8-phosphate → Phosphate + 3-Deoxy-D-manno-2-octulosonate  (cytoplasm)
   Genes: G_CUJ44132__46__1 [CUJ44132.1]
   Rhea 11501, 11503; MetaNetX MNXR141191

3. 3-deoxy-manno-octulosonate cytidylyltransferase, EC 2.7.7.38
   CTP + 3-Deoxy-D-manno-2-octulosonate → Diphosphate + CMP-3-deoxy-D-manno-octulosonate  (cytoplasm)
   Genes: G_CUJ24735__46__1 [CUJ24735.1]
   Rhea 23449, 23448; MetaNetX MNXR100932

4. 3-deoxy-D-manno-octulosonic acid transferase, EC 2.4.99.13
   CMP-3-deoxy-D-manno-octulosonate + KDO-lipid IV(A) → H+ + CMP + KDO(2)-lipid IV(A)  (cytoplasm)
   Genes: G_CUJ56870__46__1 [CUJ56870.1]
   Rhea 28063, 28062; KEGG R05074, R06285; MetaNetX MNXR101684

5. Endotoxin Synthesis (lauroyl transferase), EC 2.3.1.241
   Dodecanoyl-ACP (n-C12:0ACP) + KDO(2)-lipid IV(A) → KDO(2)-lipid IV(A) with laurate + Acyl carrier protein  (cytoplasm)
   Genes: G_CUJ57396__46__1 [CUJ57396.1] or G_CUJ57396__46__1 [CUJ57396.1]
   MetaNetX MNXR97899

6. UDP-N-acetylglucosamine acyltransferase, EC 2.3.1.129
   UDP-N-acetyl-D-glucosamine + (R)-3-Hydroxytetradecanoyl-[acyl-carrier protein] ⇌ UDP-3-O-(3-hydroxytetradecanoyl)-N-acetylglucosamine + Acyl carrier protein  (cytoplasm)
   Genes: G_CUI47972__46__1 [CUI47972.1]
   KEGG R04567; MetaNetX MNXR105028

7. UDP-3-O-acetylglucosamine deacetylase, EC 3.5.1.108
   UDP-3-O-(3-hydroxytetradecanoyl)-N-acetylglucosamine + H2O → Acetate + UDP-3-O-(3-hydroxytetradecanoyl)-D-glucosamine  (cytoplasm)
   Genes: G_CUJ77502__46__1 [CUJ77502.1]
   Rhea 25212, 25209; KEGG R04587; MetaNetX MNXR105110

8. UDP-3-O-(3-hydroxymyristoyl)glucosamine acyltransferase, EC 2.3.1.191
   UDP-3-O-(3-hydroxytetradecanoyl)-D-glucosamine + (R)-3-Hydroxytetradecanoyl-[acyl-carrier protein] → H+ + UDP-2,3-bis(3-hydroxytetradecanoyl)glucosamine + Acyl carrier protein  (cytoplasm)
   Genes: G_CUI48038__46__1 [CUI48038.1]
   KEGG R04550; MetaNetX MNXR105007

9. UDP-sugar hydrolase, EC 3.6.1.54
   UDP-2,3-bis(3-hydroxytetradecanoyl)glucosamine + H2O → 2 H+ + UMP + 2,3-Bis(3-hydroxytetradecanoyl)-beta-D-glucosaminyl 1-phosphate  (cytoplasm)
   Genes: G_CUJ75446__46__1 [CUJ75446.1]
   Rhea 25216, 25215; KEGG R04549; MetaNetX MNXR105170

10. Lipid A disaccaride synthase, EC 2.4.1.182
   2,3-Bis(3-hydroxytetradecanoyl)-beta-D-glucosaminyl 1-phosphate + UDP-2,3-bis(3-hydroxytetradecanoyl)glucosamine → H+ + Lipid A Disaccharide + UDP  (cytoplasm)
   Genes: G_CUI47946__46__1 [CUI47946.1]
   Rhea 22668, 22669; KEGG R04606; MetaNetX MNXR101119

11. Tetraacyldisaccharide 4'kinase, EC 2.7.1.130
   ATP + Lipid A Disaccharide → H+ + ADP + 2,3,2'3'-Tetrakis(beta-hydroxymyristoyl)-D-glucosaminyl-1,6-beta-D-glucosamine 1,4'-bisphosphate  (cytoplasm)
   Genes: G_CUJ24660__46__1 [CUJ24660.1]
   Rhea 20702, 20701; KEGG R04657; MetaNetX MNXR104762

12. 3-deoxy-D-manno-octulosonic acid transferase, EC 2.4.99.12
   CMP-3-deoxy-D-manno-octulosonate + 2,3,2'3'-Tetrakis(beta-hydroxymyristoyl)-D-glucosaminyl-1,6-beta-D-glucosamine 1,4'-bisphosphate → H+ + CMP + KDO-lipid IV(A)  (cytoplasm)
   Genes: G_CUJ56870__46__1 [CUJ56870.1]
   Rhea 28067, 28068; KEGG R04658; MetaNetX MNXR101683

13. Endotoxin Synthesis (myristoyl transferase), EC 2.3.1.243
   KDO(2)-lipid IV(A) with laurate + Myristoyl-ACP (n-C14:0ACP) → KDO(2)-lipid (A) + Acyl carrier protein  (cytoplasm)
   Genes: G_CUJ57379__46__1 [CUJ57379.1]
   MetaNetX MNXR97901

14. Lipid A transport via ABC system (periplasm)
   KDO(2)-lipid (A) [cytoplasm] + ATP [cytoplasm] + H2O [cytoplasm] → H+ [cytoplasm] + ADP [cytoplasm] + Phosphate [cytoplasm] + KDO(2)-lipid (A) [periplasm]
   Genes: G_CUI82411__46__1 [CUI82411.1]
   Rhea 35251, 35254; MetaNetX MNXR101082

15. Lipid A transport via ABC system (periplasm to extracellular)
   KDO(2)-lipid (A) [periplasm] + ATP [cytoplasm] + H2O [cytoplasm] → H+ [cytoplasm] + ADP [cytoplasm] + Phosphate [cytoplasm] + KDO(2)-lipid (A) [extracellular]
   Genes: (G_CUJ78072__46__1 [CUJ78072.1] or G_CUJ78072__46__1 [CUJ78072.1]) and G_CUJ44072__46__1 [CUJ44072.1] and G_CUJ44094__46__1 [CUJ44094.1] and G_CUI71590__46__1 [CUI71590.1] and G_CUJ79060__46__1 [CUJ79060.1] and G_CUJ44110__46__1 [CUJ44110.1] and G_CUJ77776__46__1 [CUJ77776.1]
   MetaNetX MNXR101083

16. Lipid A:hexadecanoate transferase (n-C16:0) (extracellular membrane)
   H+ + KDO(2)-lipid (A) + Hexadecanoate (n-C16:0) → Hepta-acylated KDO(2)-lipid (A) + H2O  (extracellular)
   Genes: G_CUJ77567__46__1 [CUJ77567.1]
   MetaNetX MNXR101079

17. Heptosyltransferase I (LPS core synthesis), EC 2.4
   ADP-L-glycero-D-manno-heptose + KDO(2)-lipid (A) → H+ + Heptosyl-kdo2-lipidA + ADP  (cytoplasm)
   Genes: G_CUJ56843__46__1 [CUJ56843.1]
   Rhea 28404, 28405; MetaNetX MNXR100602

18. Endotoxin Synthesis (palmitoleoyl ACP)
   Cis-hexadec-9-enoyl-[acyl-carrier protein] (n-C16:1) + KDO(2)-lipid IV(A) → KDO(2)-lipid IV(A) with palmitoleoyl + Acyl carrier protein  (cytoplasm)
   Genes: G_CUJ57379__46__1 [CUJ57379.1]
   MetaNetX MNXR97903

19. Endotoxin Synthesis (myristoyl transferase)
   KDO(2)-lipid IV(A) with palmitoleoyl + Myristoyl-ACP (n-C14:0ACP) → Cold adapted KDO(2)-lipid (A) + Acyl carrier protein  (cytoplasm)
   Genes: G_CUJ57379__46__1 [CUJ57379.1]
   MetaNetX MNXR97904

20. Lipid (cold) A transport via ABC system (periplasm)
   ATP [cytoplasm] + H2O [cytoplasm] + Cold adapted KDO(2)-lipid (A) [cytoplasm] → H+ [cytoplasm] + Cold adapted KDO(2)-lipid (A) [periplasm] + ADP [cytoplasm] + Phosphate [cytoplasm]
   Genes: G_CUI82411__46__1 [CUI82411.1]
   MetaNetX MNXR101077

21. Cold lipid A transport via ABC system (periplasm to extracellular)
   Cold adapted KDO(2)-lipid (A) [periplasm] + ATP [cytoplasm] + H2O [cytoplasm] → H+ [cytoplasm] + ADP [cytoplasm] + Cold adapted KDO(2)-lipid (A) [extracellular] + Phosphate [cytoplasm]
   Genes: G_CUJ44072__46__1 [CUJ44072.1]
   MetaNetX MNXR96766

22. Glucosyltransferase I (LPS core synthesis)
   Inner core oligosaccharide lipid A (E coli) + UDPglucose → H+ + Glucosyl-inner core oligosaccharide lipid A + UDP  (cytoplasm)
   Genes: G_CUI82177__46__1 [CUI82177.1]
   MetaNetX MNXR143137

23. Glucosyltransferase III (LPS core synthesis)
   Glucosyl-galactosyl-glucosyl-inner core oligosaccharide lipid A + UDPglucose → H+ + Glucosyl-glucosyl-galactosyl-glucosyl-inner core oligosaccharide lipid A + UDP  (cytoplasm)
   Genes: G_CUI82230__46__1 [CUI82230.1]
   MetaNetX MNXR143139

24. Heptosyltransferase IV (LPS core synthesis), EC 2.4.1.56
   ADP-L-glycero-D-manno-heptose + Glucosyl-glucosyl-galactosyl-glucosyl-inner core oligosaccharide lipid A → H+ + ADP + Core oligosaccharide lipid A  (cytoplasm)
   Genes: G_CUJ76894__46__1 [CUJ76894.1]
   MetaNetX MNXR100607

25. Core oligosaccharide lipid A transport via ABC system (periplasm)
   ATP [cytoplasm] + H2O [cytoplasm] + Core oligosaccharide lipid A [cytoplasm] → H+ [cytoplasm] + ADP [cytoplasm] + Phosphate [cytoplasm] + Core oligosaccharide lipid A [periplasm]
   Genes: G_CUI82411__46__1 [CUI82411.1]
   MetaNetX MNXR96844

26. Core oligosaccharide lipid A transport via ABC system (periplasm to extracellular)
   ATP [cytoplasm] + Core oligosaccharide lipid A [periplasm] + H2O [cytoplasm] → H+ [cytoplasm] + ADP [cytoplasm] + Phosphate [cytoplasm] + Core oligosaccharide lipid A [extracellular]
   Genes: (G_CUJ78072__46__1 [CUJ78072.1] or G_CUJ78072__46__1 [CUJ78072.1]) and G_CUJ44072__46__1 [CUJ44072.1] and G_CUJ44094__46__1 [CUJ44094.1] and G_CUI71590__46__1 [CUI71590.1] and G_CUJ79060__46__1 [CUJ79060.1] and G_CUJ44110__46__1 [CUJ44110.1] and G_CUJ77776__46__1 [CUJ77776.1]
   MetaNetX MNXR96845

27. Core oligosaccharide lipid A:hexadecanoate transferase (n-C16:0) (extracellular membrane)
   H+ + Core oligosaccharide lipid A + Hexadecanoate (n-C16:0) → Hepta-acylated core oligosaccharide lipid A (E. coli) + H2O  (extracellular)
   Genes: G_CUJ77567__46__1 [CUJ77567.1]
   MetaNetX MNXR101078

28. Enterobacterial common antigen transferase (flippase, cytoplasm to periplasm)
   Undecaprenyl-diphospho N-acetylglucosamine-N-acetylmannosaminuronate-N-acetamido-4,6-dideoxy-D-galactose [cytoplasm] → Undecaprenyl-diphospho N-acetylglucosamine-N-acetylmannosaminuronate-N-acetamido-4,6-dideoxy-D-galactose [periplasm]
   Genes: G_CUJ57573__46__1 [CUJ57573.1]
   MetaNetX MNXR97878

29. KDO(2)-lipid IV A transport via ABC system (periplasm to extracellular)
   ATP [cytoplasm] + KDO(2)-lipid IV(A) [periplasm] + H2O [cytoplasm] → H+ [cytoplasm] + ADP [cytoplasm] + Phosphate [cytoplasm] + KDO(2)-lipid IV(A) [extracellular]
   Genes: G_CUJ44072__46__1 [CUJ44072.1]
   MetaNetX MNXR100900

30. Arabinose modified core oligosaccharide lipid A transport via ABC system (periplasm to extracellular)
   ATP [cytoplasm] + 4-Amino-4-deoxy-L-arabinose modified core oligosaccharide lipid A [periplasm] + H2O [cytoplasm] → H+ [cytoplasm] + ADP [cytoplasm] + Phosphate [cytoplasm] + 4-Amino-4-deoxy-L-arabinose modified core oligosaccharide lipid A [extracellular]
   Genes: G_CUJ44072__46__1 [CUJ44072.1]
   MetaNetX MNXR95378

31. Enterobacterial common antigen (x4) core oligosaccharide lipid A transport via ABC system (periplasm to extracellular)
   ATP [cytoplasm] + (enterobacterial common antigen)x4 core oligosaccharide lipid A [periplasm] + H2O [cytoplasm] → H+ [cytoplasm] + ADP [cytoplasm] + Phosphate [cytoplasm] + (enterobacterial common antigen)x4 core oligosaccharide lipid A [extracellular]
   Genes: G_CUI77568__46__1 [CUI77568.1]
   MetaNetX MNXR97871

32. Core oligosaccharide lipid A diphosphate transport via ABC system (periplasm to extracellular)
   Core oligosaccharide lipid A diphosphate [periplasm] + ATP [cytoplasm] + H2O [cytoplasm] → H+ [cytoplasm] + ADP [cytoplasm] + Phosphate [cytoplasm] + Core oligosaccharide lipid A diphosphate [extracellular]
   Genes: G_CUJ44072__46__1 [CUJ44072.1]
   MetaNetX MNXR96843

33. Sedoheptulose 7-phosphate isomerase, EC 5.3.1.28
   Sedoheptulose 7-phosphate → D-Glycero-D-manno-heptose 7-phosphate  (cytoplasm)
   Genes: G_CUJ43797__46__1 [CUJ43797.1]
   KEGG R05645, R09768; MetaNetX MNXR139387

34. D-glycero-D-manno-heptose 7-phosphate kinase
   ATP + D-Glycero-D-manno-heptose 7-phosphate → H+ + ADP + D-Glycero-D-manno-heptose 1,7-bisphosphate  (cytoplasm)
   Genes: G_CUI75603__46__1 [CUI75603.1]
   MetaNetX MNXR143147

35. D-glycero-D-manno-heptose 1,7-bisphosphate phosphatase
   H2O + D-Glycero-D-manno-heptose 1,7-bisphosphate → Phosphate + D-Glycero-D-manno-heptose 1-phosphate  (cytoplasm)
   Genes: G_CUJ77843__46__1 [CUJ77843.1]
   MetaNetX MNXR100380

36. D-glycero-D-manno-hepose 1-phosphate adenyltransferase, EC 2.7.7.70
   H+ + ATP + D-Glycero-D-manno-heptose 1-phosphate → Diphosphate + ADP-D-glycero-D-manno-heptose  (cytoplasm)
   Genes: G_CUJ78536__46__1 [CUJ78536.1] or G_CUI75603__46__1 [CUI75603.1]
   Rhea 27468, 27466; KEGG R05644; MetaNetX MNXR100378

37. ADP-D-glycero-D-manno-heptose epimerase, EC 5.1.3.20
   ADP-D-glycero-D-manno-heptose → ADP-L-glycero-D-manno-heptose  (cytoplasm)
   Genes: G_CUI75624__46__1 [CUI75624.1]
   Rhea 17579, 17578; KEGG R05176; MetaNetX MNXR95551

38. Heptosyltransferase III (LPS core synthesis)
   ADP-L-glycero-D-manno-heptose + Phospho-heptosyl-heptosyl-kdo2-lipidA → Heptosyl-phospho-heptosyl-heptosyl-kdo2-lipidA + H+ + ADP  (cytoplasm)
   Genes: G_CUJ56843__46__1 [CUJ56843.1]
   MetaNetX MNXR100606

39. Phosphoethanolamine lipid A transport via ABC system (periplasm to extracellular)
   ATP [cytoplasm] + Phosphoethanolamine KDO(2)-lipid (A) [periplasm] + H2O [cytoplasm] → H+ [cytoplasm] + ADP [cytoplasm] + Phosphate [cytoplasm] + Phosphoethanolamine KDO(2)-lipid (A) [extracellular]
   Genes: G_CUJ53224__46__1 [CUJ53224.1]
   MetaNetX MNXR97922

40. O16 antigen (x4) core oligosaccharide lipid A transport via ABC system (periplasm to extracellular)
   ATP [cytoplasm] + H2O [cytoplasm] + (O16 antigen)x4 core oligosaccharide lipid A [periplasm] → H+ [cytoplasm] + (O16 antigen)x4 core oligosaccharide lipid A [extracellular] + ADP [cytoplasm] + Phosphate [cytoplasm]
   Genes: (G_CUJ78072__46__1 [CUJ78072.1] or G_CUJ78072__46__1 [CUJ78072.1]) and G_CUJ44072__46__1 [CUJ44072.1] and G_CUJ44094__46__1 [CUJ44094.1] and G_CUI71590__46__1 [CUI71590.1] and G_CUJ79060__46__1 [CUJ79060.1] and G_CUJ44110__46__1 [CUJ44110.1] and G_CUJ77776__46__1 [CUJ77776.1]
   MetaNetX MNXR102075

41. Undecaprenyl phosphate-L-Ara4FN transferase
   Uridine 5''-diphospho-{beta}-4-deoxy-4-formamido-L-arabinose + Undecaprenyl phosphate → Undecaprenyl phosphate-4-amino-4-formyl-L-arabinose + UDP  (cytoplasm)
   Genes: G_CUJ50792__46__1 [CUJ50792.1]
   MetaNetX MNXR105133

Genes: G_CUJ75446__46__1, G_CUI47946__46__1, G_CUJ24735__46__1, G_CUJ57396__46__1, G_CUJ57379__46__1, G_CUJ77843__46__1, G_CUI75624__46__1, G_CUJ78536__46__1, G_CUI75603__46__1, G_CUJ21428__46__1, G_CUJ44132__46__1, G_CUJ77502__46__1, G_CUJ77567__46__1, G_CUI82177__46__1, G_CUI82411__46__1, G_CUI82230__46__1, G_CUJ57573__46__1, G_CUJ44072__46__1, G_CUI77568__46__1, G_CUJ43797__46__1, G_CUJ53224__46__1, G_CUI48038__46__1, G_CUJ78072__46__1, G_CUJ44094__46__1, G_CUI71590__46__1, G_CUJ79060__46__1, G_CUJ44110__46__1, G_CUJ77776__46__1, G_CUJ50792__46__1, G_CUI47972__46__1, G_CUJ76894__46__1, G_CUJ24660__46__1, G_CUJ56843__46__1, G_CUJ56870__46__1